One subsystem of filtered-Reactions.tbl (DriesClose/Validation-PaRMMoSaHN), a genome-scale metabolic model of an organism or community that the file does not name: 15 reactions and 3 genes.

reaction | equation | compartment | EC | gene rule | PMID
ATP:2'-deoxy-5-hydroxymethylcytidine-5'-diphosphate phosphotransferase | ATP + 2'-Deoxy-5-hydroxymethylcytidine-5'-diphosphate ⇌ ADP + 2'-Deoxy-5-hydroxymethylcytidine-5'-triphosphate | cytosol | 2.7.4.6 | EGBHEG_24165 | -
ATP:UDP phosphotransferase | ATP + UDP ⇌ ADP + UTP | cytosol | 2.7.4.6 | EGBHEG_24165 | -
ATP:GDP phosphotransferase | ATP + GDP ⇌ ADP + GTP | cytosol | 2.7.4.6 | EGBHEG_24165 | -
ATP:nucleoside-diphosphate phosphotransferase | ATP + NDP ⇌ ADP + NTP | cytosol | 2.7.4.6 | EGBHEG_24165 | -
ATP:GTP 3'-diphosphotransferase | ATP + GTP → 2 H+ + AMP + Guanosine 5'-triphosphate,3'-diphosphate | cytosol | 2.7.6.5 | EGBHEG_08145 or EGBHEG_21600 | -
ATP:CDP phosphotransferase | ATP + CDP ⇌ ADP + CTP | cytosol | 2.7.4.6 | EGBHEG_24165 | -
ATP:IDP phosphotransferase | ATP + IDP ⇌ ADP + ITP | cytosol | 2.7.4.6 | EGBHEG_24165 | -
ATP:dADP phosphotransferase | ATP + dADP ⇌ ADP + dATP | cytosol | 2.7.4.6 | EGBHEG_24165 | -
ATP:dGDP phosphotransferase | ATP + dGDP ⇌ ADP + dGTP | cytosol | 2.7.4.6 | EGBHEG_24165 | -
ATP:dTDP phosphotransferase | ATP + dTDP ⇌ ADP + TTP | cytosol | 2.7.4.6 | EGBHEG_24165 | -
ATP:dCDP phosphotransferase | ATP + dCDP ⇌ ADP + dCTP | cytosol | 2.7.4.6 | EGBHEG_24165 | -
ATP:dUDP phosphotransferase | ATP + dUDP ⇌ ADP + dUTP | cytosol | 2.7.4.6 | EGBHEG_24165 | -
ATP:dIDP phosphotransferase | ATP + dIDP ⇌ ADP + dITP | cytosol | 2.7.4.6 | EGBHEG_24165 | -
GDP diphosphokinase | ATP + GDP → 2 H+ + AMP + Guanosine 3',5'-bis(diphosphate) | cytosol | 2.7.6.5 | EGBHEG_08145 or EGBHEG_21600 | -
guanosine-3',5'-bis(diphosphate) 3'-diphosphohydrolase | H2O + Guanosine 3',5'-bis(diphosphate) → PPi + GDP | cytosol | 3.1.7.2 | EGBHEG_21600 | -

Subsystem: ppGpp biosynthesis